Pathway: Biosynthesis of secondary metabolites - Listeria ivanovii subsp. ivanovii PAM 55 (part 2 of 2)
KEGG pathway liv01110
Organism: Listeria ivanovii subsp. ivanovii PAM 55 (Prokaryotes > Bacteria > Bacilli > Listeria)
The steps and any description are KEGG's general ones. This genome's genes are matched to them by orthology.

[Further reactions]
trans,trans-Farnesyl diphosphate <=> all-trans-Heptaprenyl diphosphate. trans,trans-Farnesyl diphosphate + 4 Isopentenyl diphosphate <=> all-trans-Heptaprenyl diphosphate + 4 Diphosphate (R09247, EC 2.5.1.30). Catalysed by heptaprenyl diphosphate synthase component 1: LIV_1912; heptaprenyl diphosphate synthase component 2: LIV_1910.
Acyl-carrier protein + Malonyl-CoA <=> Malonyl-[acyl-carrier protein]. Malonyl-CoA + Acyl-carrier protein <=> CoA + Malonyl-[acyl-carrier protein] (R01626, EC 2.3.1.39). Catalysed by [acyl-carrier-protein] S-malonyltransferase: fabD (LIV_1784).
Acetyl-CoA <=> Malonyl-CoA. ATP + Acetyl-CoA + HCO3- <=> ADP + Orthophosphate + Malonyl-CoA (R00742, EC 6.4.1.2). Catalysed by acetyl-CoA carboxylase, biotin carboxylase subunit: LIV_1308; acetyl-CoA carboxylase carboxyl transferase subunit alpha: accA (LIV_1528); acetyl-CoA carboxylase carboxyl transferase subunit beta: accD (LIV_1529); acetyl-CoA carboxylase biotin carboxyl carrier protein: LIV_1307.
Acetate <=> Acetyl-CoA. ATP + Acetate + CoA <=> AMP + Diphosphate + Acetyl-CoA (R00235, EC 6.2.1.1). Catalysed by acetyl-CoA synthetase: LIV_2675.
cis-beta-D-Glucosyl-2-hydroxycinnamate <=> cis-2-Hydroxycinnamate. cis-beta-D-Glucosyl-2-hydroxycinnamate + H2O <=> cis-2-Hydroxycinnamate + D-Glucose (R04998, EC 3.2.1.21). Catalysed by beta-glucosidase: LIV_1571, LIV_1705; beta-glucosidase: LIV_0301.
Malonyl-CoA <=> Dodecanoyl-[acyl-carrier protein]. Malonyl-CoA + Acetyl-CoA <=> Dodecanoyl-[acyl-carrier protein] (R11671). Catalysed by 3-oxoacyl-[acyl-carrier protein] reductase: LIV_0350, LIV_1345, fabG (LIV_1783); enoyl-[acyl-carrier protein] reductase I: LIV_0917; [acyl-carrier-protein] S-malonyltransferase: fabD.
L-Aspartate <=> Oxaloacetate. L-Aspartate + 2-Oxoglutarate <=> Oxaloacetate + L-Glutamate (R00355, EC 2.6.1.1). Catalysed by aspartate aminotransferase: aspB.
Phosphoenolpyruvate + Glycerone <=> Pyruvate + Glycerone phosphate (R01012, EC 2.7.1.121). Catalysed by phosphoenolpyruvate---glycerone phosphotransferase subunit DhaK: LIV_2621.
sn-Glycerol 1-phosphate <=> Heptaprenylglyceryl phosphate. sn-Glycerol 1-phosphate + all-trans-Heptaprenyl diphosphate <=> Heptaprenylglyceryl phosphate + Diphosphate (R12699, EC 2.5.1.-). Catalysed by heptaprenylglyceryl phosphate synthase: LIV_1737.
Heptaprenylglycerol <=> Diacetylheptaprenylglycerol. Heptaprenylglycerol + 2 Acetyl-CoA <=> Diacetylheptaprenylglycerol + 2 CoA (R12701, EC 2.3.1.-). Catalysed by heptaprenylglycerol acetyltransferase: LIV_2390.
Pyruvate <=> Phosphoenolpyruvate. ATP + Pyruvate <=> ADP + Phosphoenolpyruvate (R00200, EC 2.7.1.40). Catalysed by pyruvate kinase: pykA (LIV_1526).
Pyruvate <=> Acetyl-CoA. Pyruvate + CoA + NAD+ <=> Acetyl-CoA + CO2 + NADH + H+ (R00209, EC 1.2.1.104). Catalysed by pyruvate dehydrogenase E1 component subunit alpha: pdhA (LIV_0997); pyruvate dehydrogenase E1 component subunit beta: PdhB (LIV_0998); dihydrolipoyl dehydrogenase: PdhD, LIV_1322; pyruvate dehydrogenase E2 component (dihydrolipoyllysine-residue acetyltransferase): pdhC (LIV_0999).
Pyruvate <=> Acetyl-CoA. 2 Reduced ferredoxin + Acetyl-CoA + CO2 + 2 H+ <=> 2 Oxidized ferredoxin + Pyruvate + CoA (R01196, EC 1.2.7.1). Catalysed by pyruvate-ferredoxin/flavodoxin oxidoreductase: nifJ (LIV_0767).
L-Tyrosine <=> 3-(4-Hydroxyphenyl)pyruvate. L-Tyrosine + 2-Oxoglutarate <=> 3-(4-Hydroxyphenyl)pyruvate + L-Glutamate (R00734, EC 2.6.1.1, 2.6.1.9). Catalysed by aspartate aminotransferase: aspB; histidinol-phosphate aminotransferase: hisC.
Dimethylallyl diphosphate <=> tRNA containing 6-isopentenyladenosine. Dimethylallyl diphosphate + tRNA adenine <=> Diphosphate + tRNA containing 6-isopentenyladenosine (R01122, EC 2.5.1.75). Catalysed by tRNA dimethylallyltransferase: miaA (LIV_1245).
(S)-2-Acetolactate <=> (R)-Acetoin. (S)-2-Acetolactate <=> (R)-Acetoin + CO2 (R02948, EC 4.1.1.5). Catalysed by acetolactate decarboxylase: LIV_1973.
2-Oxoglutarate <=> Succinyl-CoA. 2-Oxoglutarate + CoA + NAD+ <=> Succinyl-CoA + CO2 + NADH + H+ (R08549, EC 1.2.1.105). Catalysed by dihydrolipoyl dehydrogenase: PdhD, LIV_1322.
L-Glutamate <=> 2-Oxoglutarate. 2 L-Glutamate + NADP+ <=> L-Glutamine + 2-Oxoglutarate + NADPH + H+ (R00114, EC 1.4.1.13). Catalysed by glutamate synthase (NADPH) large chain: LIV_1710; glutamate synthase (NADPH) small chain: LIV_1709.
L-Glutamate <=> L-Glutamyl 5-phosphate. ATP + L-Glutamate <=> ADP + L-Glutamyl 5-phosphate (R00239, EC 2.7.2.11). Catalysed by glutamate 5-kinase: proB (LIV_1213).
L-Glutamate <=> N-Acetyl-L-glutamate. Acetyl-CoA + L-Glutamate <=> CoA + N-Acetyl-L-glutamate (R00259, EC 2.3.1.1). Catalysed by glutamate N-acetyltransferase / amino-acid N-acetyltransferase: argJ (LIV_1547).
N-Acetyl-L-glutamate <=> N-Acetyl-L-glutamate 5-phosphate. ATP + N-Acetyl-L-glutamate <=> ADP + N-Acetyl-L-glutamate 5-phosphate (R02649, EC 2.7.2.8). Catalysed by acetylglutamate kinase: argB (LIV_1546).
Uroporphyrinogen I <=> Coproporphyrinogen I. Uroporphyrinogen I <=> Coproporphyrinogen I + 4 CO2 (R04972, EC 4.1.1.37). Catalysed by uroporphyrinogen decarboxylase: hemE.
Coproporphyrinogen III <=> Coproporphyrin III. Coproporphyrinogen III + 3 Oxygen <=> Coproporphyrin III + 3 Hydrogen peroxide (R04178, EC 1.3.3.15). Catalysed by protoporphyrinogen/coproporphyrinogen III oxidase: LIV_0826.
Heme <=> Heme O. Heme + H2O + trans,trans-Farnesyl diphosphate <=> Heme O + Diphosphate (R07411, EC 2.5.1.141). Catalysed by heme o synthase: ctaB (LIV_2036).
Heme O <=> Heme A. Heme O + H2O + 2 Acceptor <=> Heme A + 2 Reduced acceptor (R07412, EC 1.17.99.9). Catalysed by heme a synthase: ctaA (LIV_2037).
Heme <=> 5-Oxo-delta-bilirubin. Heme + 5 Reduced acceptor + 4 Oxygen <=> 5-Oxo-delta-bilirubin + Fe2+ + Formaldehyde + 5 Acceptor + 4 H2O (R10468, EC 1.14.99.48). Catalysed by heme oxygenase (staphylobilin-producing): LIV_0383.
3-Phospho-D-glycerate <=> 3-Phospho-D-glyceroyl phosphate. ATP + 3-Phospho-D-glycerate <=> ADP + 3-Phospho-D-glyceroyl phosphate (R01512, EC 2.7.2.3). Catalysed by phosphoglycerate kinase: pgk (LIV_2363).
3-Phospho-D-glycerate <=> 3-Phosphonooxypyruvate. 3-Phospho-D-glycerate + NAD+ <=> 3-Phosphonooxypyruvate + NADH + H+ (R01513, EC 1.1.1.95). Catalysed by D-3-phosphoglycerate dehydrogenase / 2-oxoglutarate reductase: LIV_2757.
L-Serine <=> Pyruvate. L-Serine <=> Pyruvate + Ammonia (R00220, EC 4.3.1.17, 4.3.1.19). Catalysed by L-serine dehydratase: LIV_1788, LIV_1789; threonine dehydratase: ilvA (LIV_1972).
O-Phospho-L-serine <=> 3-Phosphonooxypyruvate. O-Phospho-L-serine + 2-Oxoglutarate <=> 3-Phosphonooxypyruvate + L-Glutamate (R04173, EC 2.6.1.52). Catalysed by phosphoserine aminotransferase: serC (LIV_2758).
L-Cystathionine <=> L-Homocysteine. L-Cystathionine + H2O <=> L-Homocysteine + Ammonia + Pyruvate (R01286, EC 4.4.1.13). Catalysed by cysteine-S-conjugate beta-lyase: LIV_1654; cysteine-S-conjugate beta-lyase: LIV_2281.
L-Homocysteine <=> L-Methionine. 5-Methyltetrahydrofolate + L-Homocysteine <=> Tetrahydrofolate + L-Methionine (R00946, EC 2.1.1.13). Catalysed by methionine synthase / methylenetetrahydrofolate reductase (NADH): LIV_1653.
2-(2'-Methylthio)ethylmalic acid <=> 3-(2'-Methylthio)ethylmalic acid (R08620, EC 4.2.1.170). Catalysed by 3-isopropylmalate/(R)-2-methylmalate dehydratase large subunit: leuC.
2-Oxo-5-methylthiopentanoic acid <=> Homomethionine. 2-Oxo-5-methylthiopentanoic acid + L-Amino acid <=> Homomethionine + 2-Oxo acid (R08622, EC 2.6.1.-). Catalysed by branched-chain amino acid aminotransferase: LIV_0925.
L-Homocysteine <=> L-Methionine. 5-Methyltetrahydropteroyltri-L-glutamate + L-Homocysteine <=> Tetrahydropteroyltri-L-glutamate + L-Methionine (R04405, EC 2.1.1.14). Catalysed by 5-methyltetrahydropteroyltriglutamate--homocysteine methyltransferase: LIV_1656.
D-Glycerate <=> 2-Phospho-D-glycerate. D-Glycerate + ATP <=> 2-Phospho-D-glycerate + ADP (R08572, EC 2.7.1.165). Catalysed by glycerate 2-kinase: LIV_2765.
2-Phospho-D-glycerate <=> Phosphoenolpyruvate. 2-Phospho-D-glycerate <=> Phosphoenolpyruvate + H2O (R00658, EC 4.2.1.11). Catalysed by enolase 1/2/3: eno (LIV_2360).
2-Phospho-D-glycerate <=> 3-Phospho-D-glycerate (R01518, EC 5.4.2.11, 5.4.2.12). Catalysed by 2,3-bisphosphoglycerate-dependent phosphoglycerate mutase: LIV_2192; 2,3-bisphosphoglycerate-independent phosphoglycerate mutase: pgm (LIV_2361).
Ammonia <=> Carbamoyl phosphate. ATP + Ammonia + HCO3- <=> ADP + Carbamoyl phosphate + H2O (R00150, EC 2.7.2.2). Catalysed by carbamate kinase: LIV_0037.
Ammonia <=> L-Glutamine. L-Glutamine + H2O <=> L-Glutamate + Ammonia (R00256, EC 3.5.1.2, 6.3.5.5). Catalysed by carbamoyl-phosphate synthase large subunit: pyrAB; carbamoyl-phosphate synthase small subunit: pyrAa; phosphoribosylformylglycinamidine synthase subunit PurQ / glutaminase: purL (LIV_1747).
L-Proline <=> (S)-1-Pyrroline-5-carboxylate. L-Proline + NAD+ <=> (S)-1-Pyrroline-5-carboxylate + NADH + H+ (R01248, EC 1.5.1.2). Catalysed by pyrroline-5-carboxylate reductase: LIV_0329, LIV_1338.
L-Proline <=> (S)-1-Pyrroline-5-carboxylate. L-Proline + NADP+ <=> (S)-1-Pyrroline-5-carboxylate + NADPH + H+ (R01251, EC 1.5.1.2). Catalysed by pyrroline-5-carboxylate reductase: LIV_0329, LIV_1338.
ATP + Glycerol <=> ADP + sn-Glycerol 3-phosphate (R00847, EC 2.7.1.30). Catalysed by glycerol kinase: LIV_0979, LIV_1494.
Phosphatidate <=> CDP-diacylglycerol. CTP + Phosphatidate <=> Diphosphate + CDP-diacylglycerol (R01799, EC 2.7.7.41). Catalysed by phosphatidate cytidylyltransferase: cdsA (LIV_1267).
Phosphatidate <=> 1-Acyl-sn-glycerol 3-phosphate. Phosphatidate + CoA <=> 1-Acyl-sn-glycerol 3-phosphate + Acyl-CoA (R02241, EC 2.3.1.51). Catalysed by 1-acyl-sn-glycerol-3-phosphate acyltransferase: LIV_1613.
Phosphatidylcholine <=> 1,2-Diacyl-sn-glycerol. Phosphatidylcholine + H2O <=> 1,2-Diacyl-sn-glycerol + Choline phosphate (R01312, EC 3.1.4.3). Catalysed by phospholipase C: smcL (LIV_1186).
1,2-Diacyl-sn-glycerol <=> Phosphatidate. ATP + 1,2-Diacyl-sn-glycerol <=> ADP + Phosphatidate (R02240, EC 2.7.1.107). Catalysed by diacylglycerol kinase (ATP): LIV_1730.
Phosphatidylethanolamine <=> 1,2-Diacyl-sn-glycerol. Phosphatidylethanolamine + H2O <=> 1,2-Diacyl-sn-glycerol + Ethanolamine phosphate (R02052, EC 3.1.4.3). Catalysed by phospholipase C: smcL.
ADP <=> ATP. ATP + NDP <=> ADP + Nucleoside triphosphate (R00331, EC 2.7.4.6). Catalysed by nucleoside-diphosphate kinase: ndk (LIV_1909).
L-Glutamate 5-semialdehyde <=> L-Glutamyl 5-phosphate. L-Glutamate 5-semialdehyde + Orthophosphate + NADP+ <=> L-Glutamyl 5-phosphate + NADPH + H+ (R03313, EC 1.2.1.41). Catalysed by glutamate-5-semialdehyde dehydrogenase: proA (LIV_1212).
N-Acetyl-L-glutamate 5-semialdehyde <=> N-Acetyl-L-glutamate 5-phosphate. N-Acetyl-L-glutamate 5-semialdehyde + Orthophosphate + NADP+ <=> N-Acetyl-L-glutamate 5-phosphate + NADPH + H+ (R03443, EC 1.2.1.38). Catalysed by N-acetyl-gamma-glutamyl-phosphate reductase: argC (LIV_1548).
sn-Glycerol 3-phosphate <=> Glycerone phosphate. sn-Glycerol 3-phosphate + NAD+ <=> Glycerone phosphate + NADH + H+ (R00842, EC 1.1.1.94). Catalysed by glycerol-3-phosphate dehydrogenase (NAD(P)+): gpsA (LIV_1916).
sn-Glycerol 3-phosphate <=> Glycerone phosphate. sn-Glycerol 3-phosphate + NADP+ <=> Glycerone phosphate + NADPH + H+ (R00844, EC 1.1.1.94). Catalysed by glycerol-3-phosphate dehydrogenase (NAD(P)+): gpsA.
sn-Glycerol 3-phosphate <=> Glycerone phosphate. sn-Glycerol 3-phosphate + FAD <=> Glycerone phosphate + FADH2 (R00848, EC 1.1.5.3). Catalysed by glycerol-3-phosphate dehydrogenase: glpD (LIV_1244).
D-Ribulose 5-phosphate <=> D-Xylulose 5-phosphate (R01529, EC 5.1.3.1). Catalysed by ribulose-phosphate 3-epimerase: LIV_0404, LIV_0410, LIV_0674, LIV_1794, LIV_2579, LIV_2581.
2-Polyprenyl-6-methoxy-1,4-benzoquinone <=> 2-Polyprenyl-3-methyl-6-methoxy-1,4-benzoquinone. 2-Polyprenyl-6-methoxy-1,4-benzoquinone + S-Adenosyl-L-methionine <=> 2-Polyprenyl-3-methyl-6-methoxy-1,4-benzoquinone + S-Adenosyl-L-homocysteine (R08774). Catalysed by demethylmenaquinone methyltransferase / 2-methoxy-6-polyprenyl-1,4-benzoquinol methylase: menH.
D-Fructose 6-phosphate <=> D-Fructose 1,6-bisphosphate. ATP + D-Fructose 6-phosphate <=> ADP + D-Fructose 1,6-bisphosphate (R00756, EC 2.7.1.11). Catalysed by 6-phosphofructokinase 1: pfk (LIV_1527).
D-Fructose 1,6-bisphosphate <=> Glycerone phosphate + D-Glyceraldehyde 3-phosphate (R01068, EC 4.1.2.13). Catalysed by fructose-bisphosphate aldolase, class II: LIV_0293, LIV_2125, LIV_2126.
D-Glyceraldehyde 3-phosphate <=> Glycerone phosphate (R01015, EC 5.3.1.1). Catalysed by triosephosphate isomerase (TIM): tpi (LIV_2362).
D-Glyceraldehyde 3-phosphate <=> 3-Phospho-D-glyceroyl phosphate. D-Glyceraldehyde 3-phosphate + Orthophosphate + NAD+ <=> 3-Phospho-D-glyceroyl phosphate + NADH + H+ (R01061, EC 1.2.1.12). Catalysed by glyceraldehyde 3-phosphate dehydrogenase (phosphorylating): gap (LIV_2364).
D-Glyceraldehyde 3-phosphate + D-Fructose 6-phosphate <=> D-Erythrose 4-phosphate + D-Xylulose 5-phosphate. D-Fructose 6-phosphate + D-Glyceraldehyde 3-phosphate <=> D-Erythrose 4-phosphate + D-Xylulose 5-phosphate (R01067, EC 2.2.1.1). Catalysed by transketolase: LIV_0977, LIV_0978, tkt (LIV_1256).
D-Glyceraldehyde 3-phosphate + Sedoheptulose 7-phosphate <=> D-Xylulose 5-phosphate + D-Ribose 5-phosphate. Sedoheptulose 7-phosphate + D-Glyceraldehyde 3-phosphate <=> D-Ribose 5-phosphate + D-Xylulose 5-phosphate (R01641, EC 2.2.1.1). Catalysed by transketolase: LIV_0977, LIV_0978, tkt.
D-Ribose 5-phosphate <=> 5-Phospho-alpha-D-ribose 1-diphosphate. ATP + D-Ribose 5-phosphate <=> AMP + 5-Phospho-alpha-D-ribose 1-diphosphate (R01049, EC 2.7.6.1). Catalysed by ribose-phosphate pyrophosphokinase: prs (LIV_0169), prs (LIV_0414).
D-Ribose 5-phosphate <=> D-Ribulose 5-phosphate (R01056, EC 5.3.1.6). Catalysed by ribose 5-phosphate isomerase A: LIV_0922; ribose 5-phosphate isomerase B: LIV_0403, LIV_0675, LIV_2582, LIV_2594.
D-Glyceraldehyde 3-phosphate + Sedoheptulose 7-phosphate <=> D-Erythrose 4-phosphate + D-Fructose 6-phosphate. Sedoheptulose 7-phosphate + D-Glyceraldehyde 3-phosphate <=> D-Erythrose 4-phosphate + D-Fructose 6-phosphate (R08575, EC 2.2.1.2). Catalysed by transaldolase: LIV_2696.
D-Fructose 6-phosphate <=> D-Fructose 1,6-bisphosphate. D-Fructose 1,6-bisphosphate + H2O <=> D-Fructose 6-phosphate + Orthophosphate (R00762, EC 3.1.3.11). Catalysed by fructose-1,6-bisphosphatase III: fbp (LIV_0768).
2-Oxoadipate <=> Glutaryl-CoA. 2-Oxoadipate + CoA + NAD+ <=> Glutaryl-CoA + CO2 + NADH + H+ (R01933, EC 1.2.1.-). Catalysed by dihydrolipoyl dehydrogenase: PdhD, LIV_1322.
Indole <=> L-Tryptophan. L-Serine + Indole <=> L-Tryptophan + H2O (R00674, EC 4.2.1.20). Catalysed by tryptophan synthase alpha chain: trpA; tryptophan synthase beta chain: trpB.
2,3,4,5-Tetrahydrodipicolinate <=> N-Acetyl-L-2-amino-6-oxopimelate. 2,3,4,5-Tetrahydrodipicolinate + Acetyl-CoA + H2O <=> N-Acetyl-L-2-amino-6-oxopimelate + CoA (R04364, EC 2.3.1.89). Catalysed by tetrahydrodipicolinate N-acetyltransferase: LIV_0956.
L-Arginine <=> L-Citrulline. L-Arginine + H2O <=> L-Citrulline + Ammonia (R00552, EC 3.5.3.6). Catalysed by arginine deiminase: LIV_0041.
Agmatine <=> N-Carbamoylputrescine. Agmatine + H2O <=> N-Carbamoylputrescine + Ammonia (R01416, EC 3.5.3.12). Catalysed by agmatine deiminase: LIV_0036, LIV_0038.
Prephenate <=> 3-(4-Hydroxyphenyl)pyruvate. Prephenate + NAD+ <=> 3-(4-Hydroxyphenyl)pyruvate + CO2 + NADH + H+ (R01728, EC 1.3.1.12). Catalysed by prephenate dehydrogenase: tyrA (LIV_1904).
Isocitrate <=> Oxalosuccinate. Isocitrate + NADP+ <=> Oxalosuccinate + NADPH + H+ (R01899, EC 1.1.1.42). Catalysed by isocitrate dehydrogenase: citC (LIV_1522).
Oxalosuccinate <=> 2-Oxoglutarate. Oxalosuccinate <=> 2-Oxoglutarate + CO2 (R00268, EC 1.1.1.42). Catalysed by isocitrate dehydrogenase: citC.
(S)-Malate <=> Fumarate. (S)-Malate <=> Fumarate + H2O (R01082, EC 4.2.1.2). Catalysed by fumarate hydratase, class II: citG (LIV_2212).
D-Glucose 1-phosphate <=> alpha-D-Glucose 6-phosphate (R00959, EC 5.4.2.2). Catalysed by phosphoglucomutase: LIV_2382.
alpha-D-Glucose 6-phosphate <=> beta-D-Glucose 6-phosphate (R02739, EC 5.3.1.9). Catalysed by glucose-6-phosphate isomerase: pgi (LIV_2278).
beta-D-Glucose 6-phosphate <=> D-Glucono-1,5-lactone 6-phosphate. beta-D-Glucose 6-phosphate + NADP+ <=> D-Glucono-1,5-lactone 6-phosphate + NADPH + H+ (R02736, EC 1.1.1.363, 1.1.1.49). Catalysed by glucose-6-phosphate 1-dehydrogenase: LIV_1959.
D-Glucono-1,5-lactone 6-phosphate <=> 6-Phospho-D-gluconate. D-Glucono-1,5-lactone 6-phosphate + H2O <=> 6-Phospho-D-gluconate (R02035, EC 3.1.1.31). Catalysed by 6-phosphogluconolactonase: LIV_0486.
6-Phospho-D-gluconate <=> D-Ribulose 5-phosphate. 6-Phospho-D-gluconate + NADP+ <=> D-Ribulose 5-phosphate + CO2 + NADPH + H+ (R01528, EC 1.1.1.44). Catalysed by 6-phosphogluconate dehydrogenase: LIV_1327.
6-Phospho-D-gluconate <=> D-Ribulose 5-phosphate. 6-Phospho-D-gluconate + NAD+ <=> D-Ribulose 5-phosphate + CO2 + NADH + H+ (R10221, EC 1.1.1.343). Catalysed by 6-phosphogluconate dehydrogenase: LIV_1327.
beta-D-Glucose 6-phosphate <=> D-Glucono-1,5-lactone 6-phosphate. beta-D-Glucose 6-phosphate + NAD+ <=> D-Glucono-1,5-lactone 6-phosphate + NADH + H+ (R10907, EC 1.1.1.363). Catalysed by glucose-6-phosphate 1-dehydrogenase: LIV_1959.
alpha-D-Glucose 6-phosphate <=> beta-D-Fructose 6-phosphate (R02740, EC 5.3.1.9). Catalysed by glucose-6-phosphate isomerase: pgi.
alpha-D-Glucose 6-phosphate <=> D-Fructose 6-phosphate (R13199, EC 5.3.1.9). Catalysed by glucose-6-phosphate isomerase: pgi.
D-Glucose 1-phosphate <=> D-Glucose 6-phosphate (R08639, EC 5.4.2.2). Catalysed by phosphoglucomutase: LIV_2382.
D-Glucose 6-phosphate <=> D-Glucose. ATP + D-Glucose <=> ADP + D-Glucose 6-phosphate (R00299, EC 2.7.1.2). Catalysed by glucokinase: LIV_0439, LIV_1290.
D-Gluconic acid <=> 6-Phospho-D-gluconate. ATP + D-Gluconic acid <=> ADP + 6-Phospho-D-gluconate (R01737, EC 2.7.1.12). Catalysed by gluconokinase: LIV_2667.
D-Glucose 6-phosphate <=> D-Fructose 6-phosphate (R00771, EC 5.3.1.9). Catalysed by glucose-6-phosphate isomerase: pgi.
1D-myo-Inositol 3-phosphate <=> myo-Inositol. 1D-myo-Inositol 3-phosphate + H2O <=> myo-Inositol + Orthophosphate (R01187, EC 3.1.3.25). Catalysed by myo-inositol-1(or 4)-monophosphatase: LIV_1010.
Starch <=> Maltose + Dextrin. Starch <=> Dextrin + Maltose (R02112, EC 3.2.1.133). Catalysed by cyclomaltodextrinase / maltogenic alpha-amylase / neopullulanase: LIV_2118.
Maltodextrin <=> Maltose. Maltodextrin + H2O <=> Maltose (R11262, EC 3.2.1.133). Catalysed by cyclomaltodextrinase / maltogenic alpha-amylase / neopullulanase: LIV_2118.
L-Homoserine <=> O-Succinyl-L-homoserine. Succinyl-CoA + L-Homoserine <=> CoA + O-Succinyl-L-homoserine (R01777, EC 2.3.1.46). Catalysed by homoserine O-acetyltransferase/O-succinyltransferase: LIV_0524.
O-Succinyl-L-homoserine <=> Succinate + L-Cystathionine. O-Succinyl-L-homoserine + L-Cysteine <=> L-Cystathionine + Succinate (R03260, EC 2.5.1.48). Catalysed by cystathionine gamma-synthase: LIV_1655.
L-Threonine <=> 2-Oxobutanoate. L-Threonine <=> 2-Oxobutanoate + Ammonia (R00996, EC 4.3.1.19). Catalysed by threonine dehydratase: ilvA.
Fe-coproporphyrin III <=> Coproporphyrin III. Fe-coproporphyrin III + 2 H+ <=> Coproporphyrin III + Fe2+ (R11329, EC 4.99.1.9). Catalysed by protoporphyrin/coproporphyrin ferrochelatase: hemH.
Aminofructose 6-phosphate <=> Iminoerythrose 4-phosphate. Aminofructose 6-phosphate + D-Ribose 5-phosphate <=> Iminoerythrose 4-phosphate + Sedoheptulose 7-phosphate (R06590, EC 2.2.1.1). Catalysed by transketolase: LIV_0977, LIV_0978, tkt.
AMP <=> ADP. ATP + AMP <=> 2 ADP (R00127, EC 2.7.4.3). Catalysed by adenylate kinase: adk (LIV_2522).
IMP <=> 1-(5'-Phosphoribosyl)-5-formamido-4-imidazolecarboxamide. IMP + H2O <=> 1-(5'-Phosphoribosyl)-5-formamido-4-imidazolecarboxamide (R01127, EC 3.5.4.10). Catalysed by phosphoribosylaminoimidazolecarboxamide formyltransferase / IMP cyclohydrolase: purH (LIV_1742).
IMP <=> Xanthosine 5'-phosphate. IMP + NAD+ + H2O <=> Xanthosine 5'-phosphate + NADH + H+ (R01130, EC 1.1.1.205). Catalysed by IMP dehydrogenase: LIV_0114, guaB (LIV_2710).
Xanthosine 5'-phosphate <=> Xanthine. Xanthosine 5'-phosphate + Diphosphate <=> Xanthine + 5-Phospho-alpha-D-ribose 1-diphosphate (R02142, EC 2.4.2.22). Catalysed by xanthine phosphoribosyltransferase: LIV_1862.
Xanthosine <=> Xanthine. Xanthosine + Orthophosphate <=> Xanthine + alpha-D-Ribose 1-phosphate (R02297, EC 2.4.2.1). Catalysed by purine-nucleoside phosphorylase: pnp (LIV_1933), LIV_2734; purine-nucleoside phosphorylase: deoD (LIV_1832).
L-Asparagine <=> L-Aspartate. L-Asparagine + H2O <=> L-Aspartate + Ammonia (R00485, EC 3.5.1.1). Catalysed by L-asparaginase: LIV_1920.
L-Asparagine <=> L-Aspartate. ATP + L-Aspartate + L-Glutamine + H2O <=> AMP + Diphosphate + L-Asparagine + L-Glutamate (R00578, EC 6.3.5.4). Catalysed by asparagine synthase (glutamine-hydrolysing): ansB (LIV_1639).
(S)-Lactate <=> Pyruvate. (S)-Lactate + NAD+ <=> Pyruvate + NADH + H+ (R00703, EC 1.1.1.27). Catalysed by L-lactate dehydrogenase: ldh (LIV_0180), LIV_1490, LIV_1642.
Ethanol <=> Acetaldehyde. Ethanol + NAD+ <=> Acetaldehyde + NADH + H+ (R00754, EC 1.1.1.1). Catalysed by acetaldehyde dehydrogenase / alcohol dehydrogenase: LIV_1600.
5-Phosphoribosylamine <=> 5-Phospho-alpha-D-ribose 1-diphosphate. 5-Phosphoribosylamine + Diphosphate + L-Glutamate <=> L-Glutamine + 5-Phospho-alpha-D-ribose 1-diphosphate + H2O (R01072, EC 2.4.2.14). Catalysed by amidophosphoribosyltransferase: purF (LIV_1745).
L-Leucine <=> 4-Methyl-2-oxopentanoate. L-Leucine + 2-Oxoglutarate <=> 4-Methyl-2-oxopentanoate + L-Glutamate (R01090, EC 2.6.1.42). Catalysed by branched-chain amino acid aminotransferase: LIV_0925.
alpha-D-Glucose <=> beta-D-Glucose (R01602, EC 5.1.3.3). Catalysed by aldose 1-epimerase: LIV_2383.
beta-D-Glucose <=> beta-D-Glucose 6-phosphate. ATP + beta-D-Glucose <=> ADP + beta-D-Glucose 6-phosphate (R01600, EC 2.7.1.2). Catalysed by glucokinase: LIV_0439, LIV_1290.
Apo-[acyl-carrier protein] <=> Acyl-carrier protein. CoA + Apo-[acyl-carrier protein] <=> Adenosine 3',5'-bisphosphate + Acyl-carrier protein (R01625, EC 2.7.8.7). Catalysed by holo-[acyl-carrier protein] synthase: LIV_0827.
alpha-D-Glucose <=> alpha-D-Glucose 6-phosphate. ATP + alpha-D-Glucose <=> ADP + alpha-D-Glucose 6-phosphate (R01786, EC 2.7.1.2). Catalysed by glucokinase: LIV_0439, LIV_1290.
N-Acetylornithine <=> N-Acetyl-L-glutamate 5-semialdehyde. N-Acetylornithine + 2-Oxoglutarate <=> N-Acetyl-L-glutamate 5-semialdehyde + L-Glutamate (R02283, EC 2.6.1.11). Catalysed by acetylornithine/N-succinyldiaminopimelate aminotransferase: argD (LIV_1545).
Prunasin <=> Mandelonitrile. Prunasin + H2O <=> Mandelonitrile + D-Glucose (R02558, EC 3.2.1.21). Catalysed by beta-glucosidase: LIV_1571, LIV_1705; beta-glucosidase: LIV_0301.
N6-Acetyl-LL-2,6-diaminoheptanedioate <=> LL-2,6-Diaminoheptanedioate. N6-Acetyl-LL-2,6-diaminoheptanedioate + H2O <=> Acetate + LL-2,6-Diaminoheptanedioate (R02733, EC 3.5.1.47). Catalysed by N-acetyldiaminopimelate deacetylase: LIV_0957.
Prunasin <=> Amygdalin. Prunasin + D-Glucose <=> Amygdalin + H2O (R02985, EC 3.2.1.21). Catalysed by beta-glucosidase: LIV_1571, LIV_1705; beta-glucosidase: LIV_0301.
Links (S)-2-Methylbutanoyl-CoA and CoA. (S)-2-Methylbutanoyl-CoA + Enzyme N6-(dihydrolipoyl)lysine <=> CoA + [Dihydrolipoyllysine-residue (2-methylpropanoyl)transferase] S-(2-methylbutanoyl)dihydrolipoyllysine (R03174, EC 2.3.1.168). Catalysed by 2-oxoisovalerate dehydrogenase E2 component (dihydrolipoyl transacylase): LIV_1325.
5-Phosphoribosylamine <=> 5'-Phosphoribosylglycinamide. ATP + 5-Phosphoribosylamine + Glycine <=> ADP + Orthophosphate + 5'-Phosphoribosylglycinamide (R04144, EC 6.3.4.13). Catalysed by phosphoribosylamine---glycine ligase: purD (LIV_1741).
5'-Phosphoribosylglycinamide <=> 5'-Phosphoribosyl-N-formylglycinamide. 10-Formyltetrahydrofolate + 5'-Phosphoribosylglycinamide <=> Tetrahydrofolate + 5'-Phosphoribosyl-N-formylglycinamide (R04325, EC 2.1.2.2). Catalysed by phosphoribosylglycinamide formyltransferase 1: purN (LIV_1743).
5'-Phosphoribosyl-N-formylglycinamide <=> 2-(Formamido)-N1-(5'-phosphoribosyl)acetamidine. ATP + 5'-Phosphoribosyl-N-formylglycinamide + L-Glutamine + H2O <=> ADP + Orthophosphate + 2-(Formamido)-N1-(5'-phosphoribosyl)acetamidine + L-Glutamate (R04463, EC 6.3.5.3). Catalysed by phosphoribosylformylglycinamidine synthase subunit PurS: LIV_1748; phosphoribosylformylglycinamidine synthase subunit PurQ / glutaminase: purL; phosphoribosylformylglycinamidine synthase subunit PurL: purQ (LIV_1746).
2-(Formamido)-N1-(5'-phosphoribosyl)acetamidine <=> Aminoimidazole ribotide. ATP + 2-(Formamido)-N1-(5'-phosphoribosyl)acetamidine <=> ADP + Orthophosphate + Aminoimidazole ribotide (R04208, EC 6.3.3.1). Catalysed by phosphoribosylformylglycinamidine cyclo-ligase: purM (LIV_1744).
Aminoimidazole ribotide <=> 5-Carboxyamino-1-(5-phospho-D-ribosyl)imidazole. ATP + Aminoimidazole ribotide + HCO3- <=> ADP + Orthophosphate + 5-Carboxyamino-1-(5-phospho-D-ribosyl)imidazole (R07404, EC 6.3.4.18). Catalysed by 5-(carboxyamino)imidazole ribonucleotide synthase: purK (LIV_1751).
5-Carboxyamino-1-(5-phospho-D-ribosyl)imidazole <=> 1-(5-Phospho-D-ribosyl)-5-amino-4-imidazolecarboxylate (R07405, EC 5.4.99.18). Catalysed by 5-(carboxyamino)imidazole ribonucleotide mutase: purE (LIV_1752).
1-(5-Phospho-D-ribosyl)-5-amino-4-imidazolecarboxylate <=> 1-(5'-Phosphoribosyl)-5-amino-4-(N-succinocarboxamide)-imidazole. ATP + 1-(5-Phospho-D-ribosyl)-5-amino-4-imidazolecarboxylate + L-Aspartate <=> ADP + Orthophosphate + 1-(5'-Phosphoribosyl)-5-amino-4-(N-succinocarboxamide)-imidazole (R04591, EC 6.3.2.6). Catalysed by phosphoribosylaminoimidazole-succinocarboxamide synthase: purC (LIV_1749).
1-(5'-Phosphoribosyl)-5-amino-4-(N-succinocarboxamide)-imidazole <=> 1-(5'-Phosphoribosyl)-5-amino-4-imidazolecarboxamide. 1-(5'-Phosphoribosyl)-5-amino-4-(N-succinocarboxamide)-imidazole <=> Fumarate + 1-(5'-Phosphoribosyl)-5-amino-4-imidazolecarboxamide (R04559, EC 4.3.2.2). Catalysed by adenylosuccinate lyase: purB (LIV_1750).
1-(5'-Phosphoribosyl)-5-amino-4-imidazolecarboxamide <=> 1-(5'-Phosphoribosyl)-5-formamido-4-imidazolecarboxamide. 10-Formyltetrahydrofolate + 1-(5'-Phosphoribosyl)-5-amino-4-imidazolecarboxamide <=> Tetrahydrofolate + 1-(5'-Phosphoribosyl)-5-formamido-4-imidazolecarboxamide (R04560, EC 2.1.2.3). Catalysed by phosphoribosylaminoimidazolecarboxamide formyltransferase / IMP cyclohydrolase: purH.
N6-Acetyl-LL-2,6-diaminoheptanedioate <=> N-Acetyl-L-2-amino-6-oxopimelate. N6-Acetyl-LL-2,6-diaminoheptanedioate + 2-Oxoglutarate <=> N-Acetyl-L-2-amino-6-oxopimelate + L-Glutamate (R04467, EC 2.6.1.-). Catalysed by aminotransferase: LIV_0951.
2-Octaprenyl-6-methoxy-1,4-benzoquinone <=> 2-Octaprenyl-3-methyl-6-methoxy-1,4-benzoquinone. 2-Octaprenyl-6-methoxy-1,4-benzoquinone + S-Adenosyl-L-methionine <=> 2-Octaprenyl-3-methyl-6-methoxy-1,4-benzoquinone + S-Adenosyl-L-homocysteine (R04990). Catalysed by demethylmenaquinone methyltransferase / 2-methoxy-6-polyprenyl-1,4-benzoquinol methylase: menH.
Links Sinigrin and Sinigrin-6-phosphate. Sinigrin + Protein N(pi)-phospho-L-histidine <=> Sinigrin-6-phosphate + Protein histidine (R13791, EC 2.7.1.-). Catalysed by beta-glucoside PTS system EIICBA component: LIV_0019, LIV_0093, LIV_0273, LIV_0677, LIV_0980.
UDP-glucose <=> D-Glucose 1-phosphate. UTP + D-Glucose 1-phosphate <=> Diphosphate + UDP-glucose (R00289, EC 2.7.7.9). Catalysed by UTP--glucose-1-phosphate uridylyltransferase: LIV_1025.
D-Fructose <=> D-Fructose 6-phosphate. ATP + D-Fructose <=> ADP + D-Fructose 6-phosphate (R00760, EC 2.7.1.4). Catalysed by fructokinase: LIV_0747.
Sucrose <=> D-Fructose. Sucrose + H2O <=> D-Fructose + D-Glucose (R00801, EC 3.2.1.20). Catalysed by alpha-glucosidase: LIV_0153.
(S)-3-Methyl-2-oxopentanoic acid + Enzyme N6-(lipoyl)lysine <=> [Dihydrolipoyllysine-residue (2-methylpropanoyl)transferase] S-(2-methylbutanoyl)dihydrolipoyllysine + CO2 (R04225, EC 1.2.4.4). Catalysed by 2-oxoisovalerate dehydrogenase E1 component subunit alpha: LIV_1323; 2-oxoisovalerate dehydrogenase E1 component subunit beta: LIV_1324.
Enzyme N6-(dihydrolipoyl)lysine + NAD+ <=> Enzyme N6-(lipoyl)lysine + NADH + H+ (R07618, EC 1.8.1.4). Catalysed by dihydrolipoyl dehydrogenase: PdhD, LIV_1322.
Sinigrin-6-phosphate + H2O <=> Allyl isothiocyanate + Sulfate + D-Glucose 6-phosphate (R13792, EC 3.2.1.86). Catalysed by 6-phospho-beta-glucosidase: LIV_0017, LIV_0094, LIV_0240, LIV_0247, LIV_0271, LIV_0502, LIV_0859, LIV_2649, LIV_2713.

[Other genes on the map]
LIV_1843: Putative pyruvate phosphate dikinase [K01006; EC 2.7.9.1]
plsX (LIV_1785): Putative plsX protein involved in fatty acid/phospholipid synthesis [K03621; EC 2.3.1.274]
LIV_1022: Putative N-acetylglucosaminidase (autolysin) [K23989; EC 3.2.1.96]

[Modules complete in this genome]
Valine/isoleucine biosynthesis, pyruvate => valine / 2-oxobutanoate => isoleucine (M00019)
Cysteine biosynthesis, serine => cysteine (M00021)
Shikimate pathway, phosphoenolpyruvate + erythrose-4P => chorismate (M00022)
Tryptophan biosynthesis, chorismate => tryptophan (M00023)
C10-C20 isoprenoid biosynthesis, bacteria (M00364)
Histidine biosynthesis, PRPP => histidine (M00026)
Menaquinone biosynthesis, chorismate (+ polyprenyl-PP) => menaquinol (M00116)
Pantothenate biosynthesis, valine/L-aspartate => pantothenate (M00119)
Threonine biosynthesis, aspartate => homoserine => threonine (M00018)
Leucine biosynthesis, 2-oxoisovalerate => 2-oxoisocaproate (M00432)
